One subsystem of KBase model GCF_001606005.1, a genome-scale metabolic model of Brevibacterium linens: 16 reactions and 24 genes.
The model file names no subsystems; reactions are grouped by the subsystem or pathway that their identifiers have in BiGG, VMH, KEGG or MetaCyc, so a group may be only a fragment of its pathway.

reaction | equation | compartment | EC | gene rule | PMID
5-Amino-2-oxopentanoate:2-oxoglutarate aminotransferase | 2-Oxoglutarate + L-histidinol-phosphate ⇌ L-Glutamate + imidazole acetol-phosphate | cytosol | 2.6.1.9 | A2T55_RS12845 and A2T55_RS11440 and A2T55_RS04555 | -
N-Formyl-L-glutamate amidohydrolase | H2O + N-Formyl-L-glutamate ⇌ L-Glutamate + Formate | cytosol | 3.5.1.68 | A2T55_RS02250 | -
1-(5-phospho-D-ribosyl)-ATP:diphosphate phospho-alpha-D-ribosyl-transferase | ATP + PRPP → PPi + H+ + Phosphoribosyl-ATP | cytosol | 2.4.2.17 | A2T55_RS09845 | -
Phosphoribosyl-ATP pyrophosphohydrolase | H2O + Phosphoribosyl-ATP → PPi + 2 H+ + Phosphoribosyl-AMP | cytosol | 3.6.1.31 | A2T55_RS09820 and A2T55_RS09850 | -
1-(5-phospho-D-ribosyl)-AMP 1,6-hydrolase | H2O + Phosphoribosyl-AMP ⇌ phosphoribosylformiminoaicar-phosphate | cytosol | 3.5.4.19 | A2T55_RS09820 and A2T55_RS09850 | -
N-(5'-Phospho-D-ribosylformimino)-5-amino-1- (5''-phospho-D-ribosyl)-4-imidazolecarboxamide ketol-isomerase | H+ + phosphoribosylformiminoaicar-phosphate ⇌ phosphoribulosylformimino-AICAR-phosphate | cytosol | 5.3.1.16 | A2T55_RS11420 | -
Imidazole-glycerol-3-phosphate synthase | L-Glutamine + phosphoribulosylformimino-AICAR-phosphate → L-Glutamate + 2 H+ + D-erythro-imidazol-glycerol-phosphate + AICAR | cytosol | 2.4.2.-, 4.1.3.-, 4.3.2.10 | A2T55_RS11425 and A2T55_RS09825 | -
D-erythro-1-(Imidazol-4-yl)glycerol 3-phosphate hydro-lyase | D-erythro-imidazol-glycerol-phosphate → H2O + imidazole acetol-phosphate | cytosol | 4.2.1.19 | A2T55_RS11435 | -
L-Histidinol-phosphate phosphohydrolase | H2O + L-histidinol-phosphate → Phosphate + L-Histidinol | cytosol | 3.1.3.15 | A2T55_RS08055 | -
L-Histidinol:NAD+ oxidoreductase | NAD + L-Histidinol ⇌ NADH + H+ + L-Histidinal | cytosol | 1.1.1.23 | A2T55_RS10580 | -
L-Histidinal:NAD+ oxidoreductase | H2O + NAD + L-Histidinal → NADH + 2 H+ + L-Histidine | cytosol | 1.1.1.23 | A2T55_RS10580 | -
L-histidine ammonia-lyase (urocanate-forming) | L-Histidine → NH3 + Urocanate | cytosol | 4.3.1.3 | A2T55_RS02245 | -
4,5-Dihydro-4-oxo-5-imidazolepropanoate hydro-lyase | H+ + 4-Imidazolone-5-propanoate ⇌ H2O + Urocanate | cytosol | 4.2.1.49 | A2T55_RS02230 | -
4-imidazolone-5-propanoate amidohydrolase | H2O + H+ + 4-Imidazolone-5-propanoate → N-Formimino-L-glutamate | cytosol | 3.5.2.7 | A2T55_RS02240 | -
N-Formimino-L-glutamate iminohydrolase | H2O + N-Formimino-L-glutamate ⇌ NH3 + N-Formyl-L-glutamate | cytosol | 3.5.3.13 | A2T55_RS02255 | -
Imidazole acetaldehyde:NAD+ oxidoreductase | H2O + NAD + Imidazole acetaldehyde → NADH + 2 H+ + 4-Imidazoleacetate | cytosol | 1.2.1.3 | A2T55_RS17025 and A2T55_RS06530 and A2T55_RS14780 and A2T55_RS03695 and A2T55_RS05800 and A2T55_RS11065 and A2T55_RS04625 | -

Genes: A2T55_RS12845, A2T55_RS11440, A2T55_RS04555, A2T55_RS02245, A2T55_RS02255, A2T55_RS09845, A2T55_RS08055, A2T55_RS10580, A2T55_RS02250, A2T55_RS09820, A2T55_RS09850, A2T55_RS11420, A2T55_RS02240, A2T55_RS11425, A2T55_RS09825, A2T55_RS17025, A2T55_RS06530, A2T55_RS14780, A2T55_RS03695, A2T55_RS05800, A2T55_RS11065, A2T55_RS04625, A2T55_RS02230, A2T55_RS11435

Subsystem: Histidine metabolism